A KEGG organism pathway
Organism: Cronobacter sakazakii ATCC 29544 (Prokaryotes > Bacteria > Enterobacteria > Cronobacter)
Genes are placed on KEGG's reference pathway by orthology. The organism may not use every step.

[Reaction sequence 1 (genes listed for only part of it)]
Step 1: L-Methionine => S-Adenosyl-L-methionine. Orthophosphate + Diphosphate + S-Adenosyl-L-methionine <=> ATP + L-Methionine + H2O (R00177, EC 2.5.1.6). Catalysed by S-adenosylmethionine synthetase: CSK29544_01664.
Step 2: S-Adenosyl-L-methionine => S-Adenosylmethioninamine. S-Adenosyl-L-methionine + H+ <=> S-Adenosylmethioninamine + CO2 (R00178, EC 4.1.1.50). Catalysed by S-adenosylmethionine decarboxylase: CSK29544_00136.
Step 3: S-Adenosylmethioninamine => 5'-Methylthioadenosine. S-Adenosylmethioninamine + Putrescine <=> 5'-Methylthioadenosine + Spermidine (R01920, EC 2.5.1.16). Catalysed by spermidine synthase: CSK29544_00135.
Step 4: 5'-Methylthioadenosine => 5-Methylthio-D-ribose. 5'-Methylthioadenosine + H2O <=> Adenine + 5-Methylthio-D-ribose (R01401, EC 3.2.2.9). Catalysed by adenosylhomocysteine nucleosidase: CSK29544_00106.
Step 5: 5-Methylthio-D-ribose => S-Methyl-5-thio-D-ribose 1-phosphate. ATP + 5-Methylthio-D-ribose <=> ADP + S-Methyl-5-thio-D-ribose 1-phosphate (R04143, EC 2.7.1.100). Catalysed by 5-methylthioribose kinase: CSK29544_02023.
  Alternative to steps 4-5: 5'-Methylthioadenosine => S-Methyl-5-thio-D-ribose 1-phosphate. 5'-Methylthioadenosine + Orthophosphate <=> Adenine + S-Methyl-5-thio-D-ribose 1-phosphate (R01402, EC 2.4.2.28). Catalysed by purine-nucleoside/S-methyl-5'-thioadenosine phosphorylase / adenosine deaminase: CSK29544_01878.
Step 6: S-Methyl-5-thio-D-ribose 1-phosphate <=> S-Methyl-5-thio-D-ribulose 1-phosphate (R04420, EC 5.3.1.23). Catalysed by methylthioribose-1-phosphate isomerase: CSK29544_02024.
Step 7: S-Methyl-5-thio-D-ribulose 1-phosphate => 2,3-Diketo-5-methylthiopentyl-1-phosphate. S-Methyl-5-thio-D-ribulose 1-phosphate <=> 2,3-Diketo-5-methylthiopentyl-1-phosphate + H2O (R07392, EC 4.2.1.109). Catalysed by methylthioribulose-1-phosphate dehydratase: CSK29544_04011.
Step 8: 2,3-Diketo-5-methylthiopentyl-1-phosphate => 2-Hydroxy-3-keto-5-methylthiopentenyl-1-phosphate. Reaction R07393. No gene is listed for this step.
Step 9: 2-Hydroxy-3-keto-5-methylthiopentenyl-1-phosphate => 1,2-Dihydroxy-5-(methylthio)pent-1-en-3-one. Reaction R07394. No gene is listed for this step.
  Alternative to steps 8-9: 2,3-Diketo-5-methylthiopentyl-1-phosphate => 1,2-Dihydroxy-5-(methylthio)pent-1-en-3-one. 2,3-Diketo-5-methylthiopentyl-1-phosphate + H2O <=> 1,2-Dihydroxy-5-(methylthio)pent-1-en-3-one + Orthophosphate (R07395, EC 3.1.3.77). Catalysed by enolase-phosphatase E1: CSK29544_04012.
Step 10: 1,2-Dihydroxy-5-(methylthio)pent-1-en-3-one => 4-Methylthio-2-oxobutanoic acid. 1,2-Dihydroxy-5-(methylthio)pent-1-en-3-one + Oxygen <=> 4-Methylthio-2-oxobutanoic acid + Formate (R07364, EC 1.13.11.54). Catalysed by 1,2-dihydroxy-3-keto-5-methylthiopentene dioxygenase: CSK29544_04013.
Step 11: 4-Methylthio-2-oxobutanoic acid => L-Methionine. 4-Methylthio-2-oxobutanoic acid + L-Glutamate <=> L-Methionine + 2-Oxoglutarate (R07396, EC 2.6.1.57). Catalysed by aromatic-amino-acid transaminase: CSK29544_01381.

[Reaction sequence 2 (genes listed for only part of it)]
Step 1: L-Aspartate => 4-Phospho-L-aspartate. ATP + L-Aspartate <=> ADP + 4-Phospho-L-aspartate (R00480, EC 2.7.2.4). Catalysed by aspartate kinase: CSK29544_01352; bifunctional aspartokinase / homoserine dehydrogenase 1: CSK29544_00266; bifunctional aspartokinase / homoserine dehydrogenase 2: CSK29544_00770.
Step 2: 4-Phospho-L-aspartate => L-Aspartate 4-semialdehyde. L-Aspartate 4-semialdehyde + Orthophosphate + NADP+ <=> 4-Phospho-L-aspartate + NADPH + H+ (R02291, EC 1.2.1.11). Catalysed by aspartate-semialdehyde dehydrogenase: CSK29544_01197.
Step 3: L-Aspartate 4-semialdehyde <=> L-Homoserine. L-Homoserine + NAD+ <=> L-Aspartate 4-semialdehyde + NADH + H+ (R01773, EC 1.1.1.3). Catalysed by bifunctional aspartokinase / homoserine dehydrogenase 1: CSK29544_00266; bifunctional aspartokinase / homoserine dehydrogenase 2: CSK29544_00770. Alternatively: L-Homoserine + NADP+ <=> L-Aspartate 4-semialdehyde + NADPH + H+ (R01775, EC 1.1.1.3). Catalysed by bifunctional aspartokinase / homoserine dehydrogenase 1: CSK29544_00266; bifunctional aspartokinase / homoserine dehydrogenase 2: CSK29544_00770.
Step 4: L-Homoserine <=> O-Succinyl-L-homoserine. Succinyl-CoA + L-Homoserine <=> CoA + O-Succinyl-L-homoserine (R01777, EC 2.3.1.46). Catalysed by homoserine O-succinyltransferase/O-acetyltransferase: CSK29544_01333.
Step 5: O-Succinyl-L-homoserine => L-Cystathionine. O-Succinyl-L-homoserine + L-Cysteine <=> L-Cystathionine + Succinate (R03260, EC 2.5.1.48). Catalysed by cystathionine gamma-synthase: CSK29544_00771.
Step 6: From the product of step 3: L-Homoserine => O-Phospho-L-homoserine. ATP + L-Homoserine <=> ADP + O-Phospho-L-homoserine (R01771, EC 2.7.1.39). Catalysed by homoserine kinase: CSK29544_00265.
Step 7: O-Phospho-L-homoserine => L-Cystathionine. Reaction R13363. No gene is listed for this step.
Step 8: L-Cystathionine => L-Homocysteine. L-Cystathionine + H2O <=> L-Homocysteine + Ammonia + Pyruvate (R01286, EC 4.4.1.13). Catalysed by cysteine-S-conjugate beta-lyase: CSK29544_01547; cysteine-S-conjugate beta-lyase: CSK29544_02675, CSK29544_03265.
Step 9: L-Homocysteine => L-Methionine. 5-Methyltetrahydrofolate + L-Homocysteine <=> Tetrahydrofolate + L-Methionine (R00946, EC 2.1.1.13). Catalysed by 5-methyltetrahydrofolate--homocysteine methyltransferase: CSK29544_01338. Alternatively: 5-Methyltetrahydropteroyltri-L-glutamate + L-Homocysteine <=> Tetrahydropteroyltri-L-glutamate + L-Methionine (R04405, EC 2.1.1.14). Catalysed by 5-methyltetrahydropteroyltriglutamate--homocysteine methyltransferase: CSK29544_00692.

[Reaction sequence 3]
Step 1: L-Serine <=> O-Acetyl-L-serine. L-Serine + Acetyl-CoA <=> O-Acetyl-L-serine + CoA (R00586, EC 2.3.1.30). Catalysed by serine O-acetyltransferase: CSK29544_01045.
Step 2: O-Acetyl-L-serine + Hydrogen sulfide => L-Cysteine. O-Acetyl-L-serine + Hydrogen sulfide <=> L-Cysteine + Acetate (R00897, EC 2.5.1.47). Catalysed by cysteine synthase: CSK29544_04125, CSK29544_02040.

[Reaction sequence 4]
Step 1: L-Serine + L-Homocysteine => L-Cystathionine. L-Serine + L-Homocysteine <=> L-Cystathionine + H2O (R01290, EC 4.2.1.22). Catalysed by cystathionine beta-synthase: CSK29544_04053.
Step 2: L-Cystathionine <=> L-Cysteine. L-Cystathionine + H2O <=> L-Cysteine + Ammonia + 2-Oxobutanoate (R01001, EC 4.4.1.1). Catalysed by cystathionine gamma-lyase: CSK29544_04052.

[Reaction sequence 5 (genes listed for only part of it)]
Step 1: L-Methionine => S-Adenosyl-L-methionine. Reaction R00177 (CSK29544_01664), as in step 1 of reaction sequence 1.
Step 2: S-Adenosyl-L-methionine => S-Adenosyl-L-homocysteine. Reaction R10404. No gene is listed for this step.
Step 3: S-Adenosyl-L-homocysteine => S-Ribosyl-L-homocysteine. S-Adenosyl-L-homocysteine + H2O <=> S-Ribosyl-L-homocysteine + Adenine (R00194, EC 3.2.2.9). Catalysed by adenosylhomocysteine nucleosidase: CSK29544_00106.
Step 4: S-Ribosyl-L-homocysteine => L-Homocysteine. S-Ribosyl-L-homocysteine <=> (S)-4,5-Dihydroxypentane-2,3-dione + L-Homocysteine (R01291, EC 4.4.1.21). Catalysed by S-ribosylhomocysteine lyase: CSK29544_01821.
Step 5: L-Homocysteine => L-Cystathionine. Reaction R10305. No gene is listed for this step.
Step 6: L-Cystathionine <=> L-Cysteine. Reaction R01001 (CSK29544_04052), as in step 2 of reaction sequence 4.

[Further reactions]
  S-Adenosyl-L-methionine => S-Adenosyl-L-homocysteine. S-Adenosyl-L-methionine + DNA cytosine <=> S-Adenosyl-L-homocysteine + 5-Methylcytosine in DNA (R04858, EC 2.1.1.37). Catalysed by DNA (cytosine-5)-methyltransferase 1: CSK29544_02567, CSK29544_03000, CSK29544_02120.
  1,2-Dihydroxy-5-(methylthio)pent-1-en-3-one => 3-(Methylthio)propanoate. 1,2-Dihydroxy-5-(methylthio)pent-1-en-3-one + Oxygen <=> 3-(Methylthio)propanoate + Formate + CO (R07363, EC 1.13.11.53). Catalysed by 1,2-dihydroxy-3-keto-5-methylthiopentene dioxygenase: CSK29544_04013.
  L-Homocysteine => L-Methionine. S-Methyl-L-methionine + L-Homocysteine <=> 2 L-Methionine (R11063, EC 2.1.1.10). Catalysed by homocysteine S-methyltransferase: CSK29544_04220.
  L-Homoserine => O-Acetyl-L-homoserine. Acetyl-CoA + L-Homoserine <=> CoA + O-Acetyl-L-homoserine (R01776, EC 2.3.1.31). Catalysed by homoserine O-succinyltransferase/O-acetyltransferase: CSK29544_01333.
  O-Acetyl-L-homoserine => L-Homocysteine. O-Acetyl-L-homoserine + Thiosulfate + Thioredoxin + H+ <=> L-Homocysteine + Sulfite + Thioredoxin disulfide + Acetate (R02026). Catalysed by cystathionine gamma-synthase: CSK29544_00771.
  O-Acetyl-L-homoserine => L-Cystathionine. O-Acetyl-L-homoserine + L-Cysteine <=> L-Cystathionine + Acetate (R03217, EC 2.5.1.48). Catalysed by cystathionine gamma-synthase: CSK29544_00771.
  O-Succinyl-L-homoserine => 2-Oxobutanoate. O-Succinyl-L-homoserine + H2O <=> 2-Oxobutanoate + Succinate + Ammonia (R00999, EC 2.5.1.48). Catalysed by cystathionine gamma-synthase: CSK29544_00771.
  2-Oxobutanoate <=> (S)-2-Aminobutanoate. (S)-2-Aminobutanoate + 2-Oxoglutarate <=> 2-Oxobutanoate + L-Glutamate (R10991, EC 2.6.1.42). Catalysed by branched-chain amino acid aminotransferase: CSK29544_00743.
  (S)-2-Aminobutanoate => gamma-L-Glutamyl-L-2-aminobutyrate. ATP + L-Glutamate + (S)-2-Aminobutanoate <=> ADP + Orthophosphate + gamma-L-Glutamyl-L-2-aminobutyrate (R10993, EC 6.3.2.2). Catalysed by glutamate---cysteine ligase: CSK29544_01820.
  gamma-L-Glutamyl-L-2-aminobutyrate => Ophthalmate. ATP + gamma-L-Glutamyl-L-2-aminobutyrate + Glycine <=> ADP + Orthophosphate + Ophthalmate (R10994, EC 6.3.2.3). Catalysed by glutathione synthase: CSK29544_01659.
  O-Succinyl-L-homoserine => L-Homocysteine. O-Succinyl-L-homoserine + Hydrogen sulfide <=> L-Homocysteine + Succinate (R01288, EC 2.5.1.48). Catalysed by cystathionine gamma-synthase: CSK29544_00771.
  L-Cysteine <=> Pyruvate. L-Cysteine + H2O <=> Hydrogen sulfide + Pyruvate + Ammonia (R00782, EC 4.4.1.1, 4.4.1.13). Catalysed by cystathionine gamma-lyase: CSK29544_04052; cysteine-S-conjugate beta-lyase: CSK29544_01547; cysteine-S-conjugate beta-lyase: CSK29544_02675, CSK29544_03265.
  3-Sulfino-L-alanine => 3-Sulfinylpyruvate. 3-Sulfino-L-alanine + 2-Oxoglutarate <=> 3-Sulfinylpyruvate + L-Glutamate (R02619, EC 2.6.1.1). Catalysed by aspartate aminotransferase: CSK29544_03722.
  Mercaptopyruvate => 3-Mercaptolactate. 3-Mercaptolactate + NAD+ <=> Mercaptopyruvate + NADH + H+ (R03104, EC 1.1.1.27). Catalysed by L-lactate dehydrogenase: CSK29544_03098.
  Mercaptopyruvate => Pyruvate. Mercaptopyruvate + Thioredoxin <=> Hydrogen sulfide + Pyruvate + Thioredoxin disulfide (R03105, EC 2.8.1.2). Catalysed by thiosulfate/3-mercaptopyruvate sulfurtransferase: CSK29544_01944.
  L-Cysteine <=> Mercaptopyruvate. L-Cysteine + 2-Oxoglutarate <=> Mercaptopyruvate + Glutamate (R00896, EC 2.6.1.1). Catalysed by aspartate aminotransferase: CSK29544_03722.
  L-Cysteate <=> 3-Sulfopyruvate. L-Cysteate + 2-Oxoglutarate <=> 3-Sulfopyruvate + L-Glutamate (R02433, EC 2.6.1.1). Catalysed by aspartate aminotransferase: CSK29544_03722.
  L-Cysteine <=> D-Cysteine (R00903, EC 5.1.1.10). Catalysed by amino-acid racemase: CSK29544_01720.
  D-Cysteine => Pyruvate. D-Cysteine + H2O <=> Hydrogen sulfide + Ammonia + Pyruvate (R01874, EC 4.4.1.15). Catalysed by D-cysteine desulfhydrase: CSK29544_02621.
  L-Cystine => Thiocysteine. L-Cystine + H2O <=> Pyruvate + Ammonia + Thiocysteine (R02408, EC 4.4.1.1, 4.4.1.13). Catalysed by cystathionine gamma-lyase: CSK29544_04052; cysteine-S-conjugate beta-lyase: CSK29544_01547; cysteine-S-conjugate beta-lyase: CSK29544_02675, CSK29544_03265.
  L-Serine => Dehydroalanine. L-Serine <=> Dehydroalanine + H2O (R00590, EC 4.3.1.17). Catalysed by L-serine dehydratase: CSK29544_01759, CSK29544_02742.
  O-Phospho-L-serine <=> 3-Phosphonooxypyruvate. O-Phospho-L-serine + 2-Oxoglutarate <=> 3-Phosphonooxypyruvate + L-Glutamate (R04173, EC 2.6.1.52). Catalysed by phosphoserine aminotransferase: CSK29544_03744.
  3-Phosphonooxypyruvate <=> 3-Phospho-D-glycerate. 3-Phospho-D-glycerate + NAD+ <=> 3-Phosphonooxypyruvate + NADH + H+ (R01513, EC 1.1.1.95). Catalysed by D-3-phosphoglycerate dehydrogenase / 2-oxoglutarate reductase: CSK29544_01679.
  O-Phospho-L-serine => L-Cysteine. O-Phospho-L-serine + Hydrogen sulfide <=> L-Cysteine + Orthophosphate (R07274, EC 2.5.1.47). Catalysed by cysteine synthase: CSK29544_04125, CSK29544_02040.
  O-Acetyl-L-serine => S-Sulfo-L-cysteine. O-Acetyl-L-serine + Thiosulfate <=> S-Sulfo-L-cysteine + Acetate (R03132, EC 2.5.1.144). Catalysed by S-sulfo-L-cysteine synthase (O-acetyl-L-serine-dependent): CSK29544_02036.
  L-Methionine S-oxide => L-Methionine. L-Methionine + Thioredoxin disulfide + H2O <=> L-Methionine S-oxide + Thioredoxin (R02025, EC 1.8.4.14). Catalysed by L-methionine (R)-S-oxide reductase: CSK29544_02723.
  (2R)-3-Sulfolactate <=> 3-Sulfopyruvate. (2R)-3-Sulfolactate + NAD+ <=> 3-Sulfopyruvate + NADH + H+ (R07136, EC 1.1.1.37). Catalysed by malate dehydrogenase: CSK29544_00599.

This pathway is Cysteine and methionine metabolism - Cronobacter sakazakii ATCC 29544.
KEGG pathway csj00270
Class: Metabolism > Amino acid metabolism

[Modules complete in this genome]
  Cysteine biosynthesis, serine => cysteine (M00021)
  Methionine salvage pathway (M00034)
  Cysteine biosynthesis, homocysteine + serine => cysteine (M00338)
  Methionine biosynthesis, aspartate => homoserine => methionine (M00017)
